One subsystem of EMBL GEMs Corynebacterium jeddahense JCB, a genome-scale metabolic model of Corynebacterium jeddahense JCB: 3 reactions and 3 genes.
The model file names no subsystems; reactions are grouped by the subsystem or pathway that their identifiers have in BiGG, VMH, KEGG or MetaCyc, so a group may be only a fragment of its pathway.

1. Pyruvate carboxylase, EC 6.4.1.1
   ATP + Bicarbonate + Pyruvate -> ADP + H+ + Oxaloacetate + Phosphate  (cytosol)
   Genes: WP_042405440.1 or WP_042407981.1

2. Pyruvate dehydrogenase (dihydrolipoamide dehydrogenase) reversible, EC 1.8.1.4
   NAD+ + Dihydrolipoamide -> H+ + NADH + Lipoamide  (cytosol)
   Genes: WP_081764623.1

3. Oxoglutarate dehydrogenase (lipoamide), EC 1.2.4.2
   2-Oxoglutarate + H+ + Lipoamide <-> CO2 + S Succinyldihydrolipoamide  (cytosol)

Genes: WP_042405440.1, WP_042407981.1, WP_081764623.1

Subsystem: TCA cycle